One subsystem of tarmodelcandida only guolv (hongzhonglu/AlphaGEM), a genome-scale metabolic model of an organism or community that the file does not name: 180 reactions and 17 genes (part 2 of 2).

95. phosphatidylinositol 4-kinase (1-18:0, 2-16:1), cell envelope, EC 2.7.1.67
   H+ + ATP + 1-phosphatidyl-1D-myo-inositol (1-18:0, 2-16:1) => ADP + 1-phosphatidyl-1D-myo-inositol 4-phosphate (1-18:0, 2-16:1)  (ce)
   Genes: Q5AA37
   Evidence: PMID 22345606
   Note: model.S(600,1506) curated (PR #222)

96. PI 4-P phosphatase (1-18:0, 2-16:1), cell envelope, EC 3.1.3.-, 3.1.3.36
   1-phosphatidyl-1D-myo-inositol 4-phosphate (1-18:0, 2-16:1) + H2O => 2 H+ + 1-phosphatidyl-1D-myo-inositol (1-18:0, 2-16:1) + phosphate  (ce)
   Genes: A0A1D8PQN8
   Evidence: PMID 22345606
   Note: model.S(600,1820) curated (PR #222)

97. PI 3,5-P2 phosphatase (1-18:1, 2-16:1), cell envelope, EC 3.1.3.-, 3.1.3.36
   H2O + 1-phosphatidyl-1D-myo-inositol 3,5-bisphosphate (1-18:1, 2-16:1) => 2 H+ + phosphate + 1-phosphatidyl-1D-myo-inositol 3-phosphate (1-18:1, 2-16:1)  (ce)
   Genes: A0A1D8PQN8
   Evidence: PMID 22345606
   Note: model.S(600,1853) curated (PR #222)

98. PI 3-P phosphatase (1-18:1, 2-16:1), cell envelope, EC 3.1.3.-, 3.1.3.36
   H2O + 1-phosphatidyl-1D-myo-inositol 3-phosphate (1-18:1, 2-16:1) => 2 H+ + 1-phosphatidyl-1D-myo-inositol (1-18:1, 2-16:1) + phosphate  (ce)
   Genes: A0A1D8PQN8
   Evidence: PMID 22345606
   Note: model.S(600,1789) curated (PR #222)

99. phosphatidylinositol 4-kinase (1-18:1, 2-16:1), cell envelope, EC 2.7.1.67
   H+ + ATP + 1-phosphatidyl-1D-myo-inositol (1-18:1, 2-16:1) => ADP + 1-phosphatidyl-1D-myo-inositol 4-phosphate (1-18:1, 2-16:1)  (ce)
   Genes: Q5AA37
   Evidence: PMID 22345606
   Note: model.S(600,1507) curated (PR #222)

100. PI 4-P phosphatase (1-18:1, 2-16:1), cell envelope, EC 3.1.3.-, 3.1.3.36
   1-phosphatidyl-1D-myo-inositol 4-phosphate (1-18:1, 2-16:1) + H2O => 2 H+ + 1-phosphatidyl-1D-myo-inositol (1-18:1, 2-16:1) + phosphate  (ce)
   Genes: A0A1D8PQN8
   Evidence: PMID 22345606
   Note: model.S(600,1821) curated (PR #222)

101. PI 3,5-P2 phosphatase (1-16:0, 2-18:1), cell envelope, EC 3.1.3.-, 3.1.3.36
   H2O + 1-phosphatidyl-1D-myo-inositol 3,5-bisphosphate (1-16:0, 2-18:1) => 2 H+ + phosphate + 1-phosphatidyl-1D-myo-inositol 3-phosphate (1-16:0, 2-18:1)  (ce)
   Genes: A0A1D8PQN8
   Evidence: PMID 22345606
   Note: model.S(600,1854) curated (PR #222)

102. PI 3-P phosphatase (1-16:0, 2-18:1), cell envelope, EC 3.1.3.-, 3.1.3.36
   H2O + 1-phosphatidyl-1D-myo-inositol 3-phosphate (1-16:0, 2-18:1) => 2 H+ + 1-phosphatidyl-1D-myo-inositol (1-16:0, 2-18:1) + phosphate  (ce)
   Genes: A0A1D8PQN8
   Evidence: PMID 22345606
   Note: model.S(600,1790) curated (PR #222)

103. phosphatidylinositol 4-kinase (1-16:0, 2-18:1), cell envelope, EC 2.7.1.67
   H+ + ATP + 1-phosphatidyl-1D-myo-inositol (1-16:0, 2-18:1) => ADP + 1-phosphatidyl-1D-myo-inositol 4-phosphate (1-16:0, 2-18:1)  (ce)
   Genes: Q5AA37
   Evidence: PMID 22345606
   Note: model.S(600,1508) curated (PR #222)

104. PI 4-P phosphatase (1-16:0, 2-18:1), cell envelope, EC 3.1.3.-, 3.1.3.36
   1-phosphatidyl-1D-myo-inositol 4-phosphate (1-16:0, 2-18:1) + H2O => 2 H+ + 1-phosphatidyl-1D-myo-inositol (1-16:0, 2-18:1) + phosphate  (ce)
   Genes: A0A1D8PQN8
   Evidence: PMID 22345606
   Note: model.S(600,1822) curated (PR #222)

105. PI 3,5-P2 phosphatase (1-16:1, 2-18:1), cell envelope, EC 3.1.3.-, 3.1.3.36
   H2O + 1-phosphatidyl-1D-myo-inositol 3,5-bisphosphate (1-16:1, 2-18:1) => 2 H+ + phosphate + 1-phosphatidyl-1D-myo-inositol 3-phosphate (1-16:1, 2-18:1)  (ce)
   Genes: A0A1D8PQN8
   Evidence: PMID 22345606
   Note: model.S(600,1855) curated (PR #222)

106. PI 3-P phosphatase (1-16:1, 2-18:1), cell envelope, EC 3.1.3.-, 3.1.3.36
   H2O + 1-phosphatidyl-1D-myo-inositol 3-phosphate (1-16:1, 2-18:1) => 2 H+ + 1-phosphatidyl-1D-myo-inositol (1-16:1, 2-18:1) + phosphate  (ce)
   Genes: A0A1D8PQN8
   Evidence: PMID 22345606
   Note: model.S(600,1791) curated (PR #222)

107. phosphatidylinositol 4-kinase (1-16:1, 2-18:1), cell envelope, EC 2.7.1.67
   H+ + ATP + 1-phosphatidyl-1D-myo-inositol (1-16:1, 2-18:1) => ADP + 1-phosphatidyl-1D-myo-inositol 4-phosphate (1-16:1, 2-18:1)  (ce)
   Genes: Q5AA37
   Evidence: PMID 22345606
   Note: model.S(600,1509) curated (PR #222)

108. PI 4-P phosphatase (1-16:1, 2-18:1), cell envelope, EC 3.1.3.-, 3.1.3.36
   1-phosphatidyl-1D-myo-inositol 4-phosphate (1-16:1, 2-18:1) + H2O => 2 H+ + 1-phosphatidyl-1D-myo-inositol (1-16:1, 2-18:1) + phosphate  (ce)
   Genes: A0A1D8PQN8
   Evidence: PMID 22345606
   Note: model.S(600,1823) curated (PR #222)

109. PI 3,5-P2 phosphatase (1-18:0, 2-18:1), cell envelope, EC 3.1.3.-, 3.1.3.36
   H2O + 1-phosphatidyl-1D-myo-inositol 3,5-bisphosphate (1-18:0, 2-18:1) => 2 H+ + phosphate + 1-phosphatidyl-1D-myo-inositol 3-phosphate (1-18:0, 2-18:1)  (ce)
   Genes: A0A1D8PQN8
   Evidence: PMID 22345606
   Note: model.S(600,1856) curated (PR #222)

110. PI 3-P phosphatase (1-18:0, 2-18:1), cell envelope, EC 3.1.3.-, 3.1.3.36
   H2O + 1-phosphatidyl-1D-myo-inositol 3-phosphate (1-18:0, 2-18:1) => 2 H+ + 1-phosphatidyl-1D-myo-inositol (1-18:0, 2-18:1) + phosphate  (ce)
   Genes: A0A1D8PQN8
   Evidence: PMID 22345606
   Note: model.S(600,1792) curated (PR #222)

111. phosphatidylinositol 4-kinase (1-18:0, 2-18:1), cell envelope, EC 2.7.1.67
   H+ + ATP + 1-phosphatidyl-1D-myo-inositol (1-18:0, 2-18:1) => ADP + 1-phosphatidyl-1D-myo-inositol 4-phosphate (1-18:0, 2-18:1)  (ce)
   Genes: Q5AA37
   Evidence: PMID 22345606
   Note: model.S(600,1510) curated (PR #222)

112. PI 4-P phosphatase (1-18:0, 2-18:1), cell envelope, EC 3.1.3.-, 3.1.3.36
   1-phosphatidyl-1D-myo-inositol 4-phosphate (1-18:0, 2-18:1) + H2O => 2 H+ + 1-phosphatidyl-1D-myo-inositol (1-18:0, 2-18:1) + phosphate  (ce)
   Genes: A0A1D8PQN8
   Evidence: PMID 22345606
   Note: model.S(600,1824) curated (PR #222)

113. PI 3,5-P2 phosphatase (1-18:1, 2-18:1), cell envelope, EC 3.1.3.-, 3.1.3.36
   H2O + 1-phosphatidyl-1D-myo-inositol 3,5-bisphosphate (1-18:1, 2-18:1) => 2 H+ + phosphate + 1-phosphatidyl-1D-myo-inositol 3-phosphate (1-18:1, 2-18:1)  (ce)
   Genes: A0A1D8PQN8
   Evidence: PMID 22345606
   Note: model.S(600,1857) curated (PR #222)

114. PI 3-P phosphatase (1-18:1, 2-18:1), cell envelope, EC 3.1.3.-, 3.1.3.36
   H2O + 1-phosphatidyl-1D-myo-inositol 3-phosphate (1-18:1, 2-18:1) => 2 H+ + 1-phosphatidyl-1D-myo-inositol (1-18:1, 2-18:1) + phosphate  (ce)
   Genes: A0A1D8PQN8
   Evidence: PMID 22345606
   Note: model.S(600,1793) curated (PR #222)

115. phosphatidylinositol 4-kinase (1-18:1, 2-18:1), cell envelope, EC 2.7.1.67
   H+ + ATP + 1-phosphatidyl-1D-myo-inositol (1-18:1, 2-18:1) => ADP + 1-phosphatidyl-1D-myo-inositol 4-phosphate (1-18:1, 2-18:1)  (ce)
   Genes: Q5AA37
   Evidence: PMID 22345606
   Note: model.S(600,1511) curated (PR #222)

116. PI 4-P phosphatase (1-18:1, 2-18:1), cell envelope, EC 3.1.3.-, 3.1.3.36
   1-phosphatidyl-1D-myo-inositol 4-phosphate (1-18:1, 2-18:1) + H2O => 2 H+ + 1-phosphatidyl-1D-myo-inositol (1-18:1, 2-18:1) + phosphate  (ce)
   Genes: A0A1D8PQN8
   Evidence: PMID 22345606
   Note: model.S(600,1825) curated (PR #222)

117. PI 3,5-P2 phosphatase (1-16:0, 2-16:1), cytoplasm, EC 3.1.3.-, 3.1.3.36
   H2O + 1-phosphatidyl-1D-myo-inositol 3,5-bisphosphate (1-16:0, 2-16:1) => 2 H+ + phosphate + 1-phosphatidyl-1D-myo-inositol 3-phosphate (1-16:0, 2-16:1)  (cytosol)
   Genes: A0A1D8PQN8
   Evidence: PMID 22345606
   Note: model.S(601,1858) curated (PR #222)

118. PI 3-P phosphatase (1-16:0, 2-16:1), cytoplasm, EC 3.1.3.-, 3.1.3.36, 3.1.3.64
   H2O + 1-phosphatidyl-1D-myo-inositol 3-phosphate (1-16:0, 2-16:1) => 2 H+ + phosphate + 1-phosphatidyl-1D-myo-inositol (1-16:0, 2-16:1)  (cytosol)
   Genes: A0A1D8PEF4 or A0A1D8PQN8
   Evidence: PMID 22345606
   Note: model.S(601,1794) curated (PR #222)

119. PI 3,5-P2 phosphatase (1-16:1, 2-16:1), cytoplasm, EC 3.1.3.-, 3.1.3.36
   H2O + 1-phosphatidyl-1D-myo-inositol 3,5-bisphosphate (1-16:1, 2-16:1) => 2 H+ + phosphate + 1-phosphatidyl-1D-myo-inositol 3-phosphate (1-16:1, 2-16:1)  (cytosol)
   Genes: A0A1D8PQN8
   Evidence: PMID 22345606
   Note: model.S(601,1859) curated (PR #222)

120. PI 3-P phosphatase (1-16:1, 2-16:1), cytoplasm, EC 3.1.3.-, 3.1.3.36, 3.1.3.64
   H2O + 1-phosphatidyl-1D-myo-inositol 3-phosphate (1-16:1, 2-16:1) => 2 H+ + phosphate + 1-phosphatidyl-1D-myo-inositol (1-16:1, 2-16:1)  (cytosol)
   Genes: A0A1D8PEF4 or A0A1D8PQN8
   Evidence: PMID 22345606
   Note: model.S(601,1795) curated (PR #222)

121. PI 3,5-P2 phosphatase (1-18:0, 2-16:1), cytoplasm, EC 3.1.3.-, 3.1.3.36
   H2O + 1-phosphatidyl-1D-myo-inositol 3,5-bisphosphate (1-18:0, 2-16:1) => 2 H+ + phosphate + 1-phosphatidyl-1D-myo-inositol 3-phosphate (1-18:0, 2-16:1)  (cytosol)
   Genes: A0A1D8PQN8
   Evidence: PMID 22345606
   Note: model.S(601,1860) curated (PR #222)

122. PI 3-P phosphatase (1-18:0, 2-16:1), cytoplasm, EC 3.1.3.-, 3.1.3.36, 3.1.3.64
   H2O + 1-phosphatidyl-1D-myo-inositol 3-phosphate (1-18:0, 2-16:1) => 2 H+ + phosphate + 1-phosphatidyl-1D-myo-inositol (1-18:0, 2-16:1)  (cytosol)
   Genes: A0A1D8PEF4 or A0A1D8PQN8
   Evidence: PMID 22345606
   Note: model.S(601,1796) curated (PR #222)

123. PI 3,5-P2 phosphatase (1-18:1, 2-16:1), cytoplasm, EC 3.1.3.-, 3.1.3.36
   H2O + 1-phosphatidyl-1D-myo-inositol 3,5-bisphosphate (1-18:1, 2-16:1) => 2 H+ + phosphate + 1-phosphatidyl-1D-myo-inositol 3-phosphate (1-18:1, 2-16:1)  (cytosol)
   Genes: A0A1D8PQN8
   Evidence: PMID 22345606
   Note: model.S(601,1861) curated (PR #222)

124. PI 3-P phosphatase (1-18:1, 2-16:1), cytoplasm, EC 3.1.3.-, 3.1.3.36, 3.1.3.64
   H2O + 1-phosphatidyl-1D-myo-inositol 3-phosphate (1-18:1, 2-16:1) => 2 H+ + phosphate + 1-phosphatidyl-1D-myo-inositol (1-18:1, 2-16:1)  (cytosol)
   Genes: A0A1D8PEF4 or A0A1D8PQN8
   Evidence: PMID 22345606
   Note: model.S(601,1797) curated (PR #222)

125. PI 3,5-P2 phosphatase (1-16:0, 2-18:1), cytoplasm, EC 3.1.3.-, 3.1.3.36
   H2O + 1-phosphatidyl-1D-myo-inositol 3,5-bisphosphate (1-16:0, 2-18:1) => 2 H+ + phosphate + 1-phosphatidyl-1D-myo-inositol 3-phosphate (1-16:0, 2-18:1)  (cytosol)
   Genes: A0A1D8PQN8
   Evidence: PMID 22345606
   Note: model.S(601,1862) curated (PR #222)

126. PI 3-P phosphatase (1-16:0, 2-18:1), cytoplasm, EC 3.1.3.-, 3.1.3.36, 3.1.3.64
   H2O + 1-phosphatidyl-1D-myo-inositol 3-phosphate (1-16:0, 2-18:1) => 2 H+ + phosphate + 1-phosphatidyl-1D-myo-inositol (1-16:0, 2-18:1)  (cytosol)
   Genes: A0A1D8PEF4 or A0A1D8PQN8
   Evidence: PMID 22345606
   Note: model.S(601,1798) curated (PR #222)

127. PI 3,5-P2 phosphatase (1-16:1, 2-18:1), cytoplasm, EC 3.1.3.-, 3.1.3.36
   H2O + 1-phosphatidyl-1D-myo-inositol 3,5-bisphosphate (1-16:1, 2-18:1) => 2 H+ + phosphate + 1-phosphatidyl-1D-myo-inositol 3-phosphate (1-16:1, 2-18:1)  (cytosol)
   Genes: A0A1D8PQN8
   Evidence: PMID 22345606
   Note: model.S(601,1863) curated (PR #222)

128. PI 3-P phosphatase (1-16:1, 2-18:1), cytoplasm, EC 3.1.3.-, 3.1.3.36, 3.1.3.64
   H2O + 1-phosphatidyl-1D-myo-inositol 3-phosphate (1-16:1, 2-18:1) => 2 H+ + phosphate + 1-phosphatidyl-1D-myo-inositol (1-16:1, 2-18:1)  (cytosol)
   Genes: A0A1D8PEF4 or A0A1D8PQN8
   Evidence: PMID 22345606
   Note: model.S(601,1799) curated (PR #222)

129. PI 3,5-P2 phosphatase (1-18:0, 2-18:1), cytoplasm, EC 3.1.3.-, 3.1.3.36
   H2O + 1-phosphatidyl-1D-myo-inositol 3,5-bisphosphate (1-18:0, 2-18:1) => 2 H+ + phosphate + 1-phosphatidyl-1D-myo-inositol 3-phosphate (1-18:0, 2-18:1)  (cytosol)
   Genes: A0A1D8PQN8
   Evidence: PMID 22345606
   Note: model.S(601,1864) curated (PR #222)

130. PI 3-P phosphatase (1-18:0, 2-18:1), cytoplasm, EC 3.1.3.-, 3.1.3.36, 3.1.3.64
   H2O + 1-phosphatidyl-1D-myo-inositol 3-phosphate (1-18:0, 2-18:1) => 2 H+ + phosphate + 1-phosphatidyl-1D-myo-inositol (1-18:0, 2-18:1)  (cytosol)
   Genes: A0A1D8PEF4 or A0A1D8PQN8
   Evidence: PMID 22345606
   Note: model.S(601,1800) curated (PR #222)

131. PI 3,5-P2 phosphatase (1-18:1, 2-18:1), cytoplasm, EC 3.1.3.-, 3.1.3.36
   H2O + 1-phosphatidyl-1D-myo-inositol 3,5-bisphosphate (1-18:1, 2-18:1) => 2 H+ + phosphate + 1-phosphatidyl-1D-myo-inositol 3-phosphate (1-18:1, 2-18:1)  (cytosol)
   Genes: A0A1D8PQN8
   Evidence: PMID 22345606
   Note: model.S(601,1865) curated (PR #222)

132. PI 3-P phosphatase (1-18:1, 2-18:1), cytoplasm, EC 3.1.3.-, 3.1.3.36, 3.1.3.64
   H2O + 1-phosphatidyl-1D-myo-inositol 3-phosphate (1-18:1, 2-18:1) => 2 H+ + phosphate + 1-phosphatidyl-1D-myo-inositol (1-18:1, 2-18:1)  (cytosol)
   Genes: A0A1D8PEF4 or A0A1D8PQN8
   Evidence: PMID 22345606
   Note: model.S(601,1801) curated (PR #222)

133. PI 4,5-P2 phosphatase (1-16:0, 2-16:1), cell envelope, EC 3.1.3.-, 3.1.3.36
   1-phosphatidyl-1D-myo-inositol 4,5-bisphosphate (1-16:0, 2-16:1) + H2O => 2 H+ + 1-phosphatidyl-1D-myo-inositol 4-phosphate (1-16:0, 2-16:1) + phosphate  (ce)
   Genes: A0A1D8PQN8
   Evidence: PMID 22345606
   Note: model.S(600,1866) curated (PR #222)

134. PI 4,5-P2 phosphatase (1-16:1, 2-16:1), cell envelope, EC 3.1.3.-, 3.1.3.36
   1-phosphatidyl-1D-myo-inositol 4,5-bisphosphate (1-16:1, 2-16:1) + H2O => 2 H+ + 1-phosphatidyl-1D-myo-inositol 4-phosphate (1-16:1, 2-16:1) + phosphate  (ce)
   Genes: A0A1D8PQN8
   Evidence: PMID 22345606
   Note: model.S(600,1867) curated (PR #222)

135. PI 4,5-P2 phosphatase (1-18:0, 2-16:1), cell envelope, EC 3.1.3.-, 3.1.3.36
   1-phosphatidyl-1D-myo-inositol 4,5-bisphosphate (1-18:0, 2-16:1) + H2O => 2 H+ + 1-phosphatidyl-1D-myo-inositol 4-phosphate (1-18:0, 2-16:1) + phosphate  (ce)
   Genes: A0A1D8PQN8
   Evidence: PMID 22345606
   Note: model.S(600,1868) curated (PR #222)

136. PI 4,5-P2 phosphatase (1-18:1, 2-16:1), cell envelope, EC 3.1.3.-, 3.1.3.36
   1-phosphatidyl-1D-myo-inositol 4,5-bisphosphate (1-18:1, 2-16:1) + H2O => 2 H+ + 1-phosphatidyl-1D-myo-inositol 4-phosphate (1-18:1, 2-16:1) + phosphate  (ce)
   Genes: A0A1D8PQN8
   Evidence: PMID 22345606
   Note: model.S(600,1869) curated (PR #222)

137. PI 4,5-P2 phosphatase (1-16:0, 2-18:1), cell envelope, EC 3.1.3.-, 3.1.3.36
   1-phosphatidyl-1D-myo-inositol 4,5-bisphosphate (1-16:0, 2-18:1) + H2O => 2 H+ + 1-phosphatidyl-1D-myo-inositol 4-phosphate (1-16:0, 2-18:1) + phosphate  (ce)
   Genes: A0A1D8PQN8
   Evidence: PMID 22345606
   Note: model.S(600,1870) curated (PR #222)

138. PI 4,5-P2 phosphatase (1-16:1, 2-18:1), cell envelope, EC 3.1.3.-, 3.1.3.36
   1-phosphatidyl-1D-myo-inositol 4,5-bisphosphate (1-16:1, 2-18:1) + H2O => 2 H+ + 1-phosphatidyl-1D-myo-inositol 4-phosphate (1-16:1, 2-18:1) + phosphate  (ce)
   Genes: A0A1D8PQN8
   Evidence: PMID 22345606
   Note: model.S(600,1871) curated (PR #222)

139. PI 4,5-P2 phosphatase (1-18:0, 2-18:1), cell envelope, EC 3.1.3.-, 3.1.3.36
   1-phosphatidyl-1D-myo-inositol 4,5-bisphosphate (1-18:0, 2-18:1) + H2O => 2 H+ + 1-phosphatidyl-1D-myo-inositol 4-phosphate (1-18:0, 2-18:1) + phosphate  (ce)
   Genes: A0A1D8PQN8
   Evidence: PMID 22345606
   Note: model.S(600,1872) curated (PR #222)

140. PI 4,5-P2 phosphatase (1-18:1, 2-18:1), cell envelope, EC 3.1.3.-, 3.1.3.36
   1-phosphatidyl-1D-myo-inositol 4,5-bisphosphate (1-18:1, 2-18:1) + H2O => 2 H+ + 1-phosphatidyl-1D-myo-inositol 4-phosphate (1-18:1, 2-18:1) + phosphate  (ce)
   Genes: A0A1D8PQN8
   Evidence: PMID 22345606
   Note: model.S(600,1873) curated (PR #222)

141. PI 4,5-P2 phosphatase (1-16:0, 2-16:1), cytoplasm, EC 3.1.3.-, 3.1.3.36
   H2O + 1-phosphatidyl-1D-myo-inositol 4,5-bisphosphate (1-16:0, 2-16:1) => 2 H+ + phosphate + 1-phosphatidyl-1D-myo-inositol 4-phosphate (1-16:0, 2-16:1)  (cytosol)
   Genes: A0A1D8PQN8
   Evidence: PMID 22345606
   Note: model.S(601,1874) curated (PR #222)

142. PI 4-P phosphatase (1-16:0, 2-16:1), cytoplasm, EC 3.1.3.-, 3.1.3.36
   H2O + 1-phosphatidyl-1D-myo-inositol 4-phosphate (1-16:0, 2-16:1) => 2 H+ + phosphate + 1-phosphatidyl-1D-myo-inositol (1-16:0, 2-16:1)  (cytosol)
   Genes: A0A1D8PQN8
   Evidence: PMID 22345606
   Note: model.S(601,1826) curated (PR #222)

143. PI 4,5-P2 phosphatase (1-16:1, 2-16:1), cytoplasm, EC 3.1.3.-, 3.1.3.36
   H2O + 1-phosphatidyl-1D-myo-inositol 4,5-bisphosphate (1-16:1, 2-16:1) => 2 H+ + phosphate + 1-phosphatidyl-1D-myo-inositol 4-phosphate (1-16:1, 2-16:1)  (cytosol)
   Genes: A0A1D8PQN8
   Evidence: PMID 22345606
   Note: model.S(601,1875) curated (PR #222)

144. PI 4-P phosphatase (1-16:1, 2-16:1), cytoplasm, EC 3.1.3.-, 3.1.3.36
   H2O + 1-phosphatidyl-1D-myo-inositol 4-phosphate (1-16:1, 2-16:1) => 2 H+ + phosphate + 1-phosphatidyl-1D-myo-inositol (1-16:1, 2-16:1)  (cytosol)
   Genes: A0A1D8PQN8
   Evidence: PMID 22345606
   Note: model.S(601,1827) curated (PR #222)

145. PI 4,5-P2 phosphatase (1-18:0, 2-16:1), cytoplasm, EC 3.1.3.-, 3.1.3.36
   H2O + 1-phosphatidyl-1D-myo-inositol 4,5-bisphosphate (1-18:0, 2-16:1) => 2 H+ + phosphate + 1-phosphatidyl-1D-myo-inositol 4-phosphate (1-18:0, 2-16:1)  (cytosol)
   Genes: A0A1D8PQN8
   Evidence: PMID 22345606
   Note: model.S(601,1876) curated (PR #222)

146. PI 4-P phosphatase (1-18:0, 2-16:1), cytoplasm, EC 3.1.3.-, 3.1.3.36
   H2O + 1-phosphatidyl-1D-myo-inositol 4-phosphate (1-18:0, 2-16:1) => 2 H+ + phosphate + 1-phosphatidyl-1D-myo-inositol (1-18:0, 2-16:1)  (cytosol)
   Genes: A0A1D8PQN8
   Evidence: PMID 22345606
   Note: model.S(601,1828) curated (PR #222)

147. PI 4,5-P2 phosphatase (1-18:1, 2-16:1), cytoplasm, EC 3.1.3.-, 3.1.3.36
   H2O + 1-phosphatidyl-1D-myo-inositol 4,5-bisphosphate (1-18:1, 2-16:1) => 2 H+ + phosphate + 1-phosphatidyl-1D-myo-inositol 4-phosphate (1-18:1, 2-16:1)  (cytosol)
   Genes: A0A1D8PQN8
   Evidence: PMID 22345606
   Note: model.S(601,1877) curated (PR #222)

148. PI 4-P phosphatase (1-18:1, 2-16:1), cytoplasm, EC 3.1.3.-, 3.1.3.36
   H2O + 1-phosphatidyl-1D-myo-inositol 4-phosphate (1-18:1, 2-16:1) => 2 H+ + phosphate + 1-phosphatidyl-1D-myo-inositol (1-18:1, 2-16:1)  (cytosol)
   Genes: A0A1D8PQN8
   Evidence: PMID 22345606
   Note: model.S(601,1829) curated (PR #222)

149. PI 4,5-P2 phosphatase (1-16:0, 2-18:1), cytoplasm, EC 3.1.3.-, 3.1.3.36
   H2O + 1-phosphatidyl-1D-myo-inositol 4,5-bisphosphate (1-16:0, 2-18:1) => 2 H+ + phosphate + 1-phosphatidyl-1D-myo-inositol 4-phosphate (1-16:0, 2-18:1)  (cytosol)
   Genes: A0A1D8PQN8
   Evidence: PMID 22345606
   Note: model.S(601,1878) curated (PR #222)

150. PI 4-P phosphatase (1-16:0, 2-18:1), cytoplasm, EC 3.1.3.-, 3.1.3.36
   H2O + 1-phosphatidyl-1D-myo-inositol 4-phosphate (1-16:0, 2-18:1) => 2 H+ + phosphate + 1-phosphatidyl-1D-myo-inositol (1-16:0, 2-18:1)  (cytosol)
   Genes: A0A1D8PQN8
   Evidence: PMID 22345606
   Note: model.S(601,1830) curated (PR #222)

151. PI 4,5-P2 phosphatase (1-16:1, 2-18:1), cytoplasm, EC 3.1.3.-, 3.1.3.36
   H2O + 1-phosphatidyl-1D-myo-inositol 4,5-bisphosphate (1-16:1, 2-18:1) => 2 H+ + phosphate + 1-phosphatidyl-1D-myo-inositol 4-phosphate (1-16:1, 2-18:1)  (cytosol)
   Genes: A0A1D8PQN8
   Evidence: PMID 22345606
   Note: model.S(601,1879) curated (PR #222)

152. PI 4-P phosphatase (1-16:1, 2-18:1), cytoplasm, EC 3.1.3.-, 3.1.3.36
   H2O + 1-phosphatidyl-1D-myo-inositol 4-phosphate (1-16:1, 2-18:1) => 2 H+ + phosphate + 1-phosphatidyl-1D-myo-inositol (1-16:1, 2-18:1)  (cytosol)
   Genes: A0A1D8PQN8
   Evidence: PMID 22345606
   Note: model.S(601,1831) curated (PR #222)

153. PI 4,5-P2 phosphatase (1-18:0, 2-18:1), cytoplasm, EC 3.1.3.-, 3.1.3.36
   H2O + 1-phosphatidyl-1D-myo-inositol 4,5-bisphosphate (1-18:0, 2-18:1) => 2 H+ + phosphate + 1-phosphatidyl-1D-myo-inositol 4-phosphate (1-18:0, 2-18:1)  (cytosol)
   Genes: A0A1D8PQN8
   Evidence: PMID 22345606
   Note: model.S(601,1880) curated (PR #222)

154. PI 4-P phosphatase (1-18:0, 2-18:1), cytoplasm, EC 3.1.3.-, 3.1.3.36
   H2O + 1-phosphatidyl-1D-myo-inositol 4-phosphate (1-18:0, 2-18:1) => 2 H+ + phosphate + 1-phosphatidyl-1D-myo-inositol (1-18:0, 2-18:1)  (cytosol)
   Genes: A0A1D8PQN8
   Evidence: PMID 22345606
   Note: model.S(601,1832) curated (PR #222)

155. PI 4,5-P2 phosphatase (1-18:1, 2-18:1), cytoplasm, EC 3.1.3.-, 3.1.3.36
   H2O + 1-phosphatidyl-1D-myo-inositol 4,5-bisphosphate (1-18:1, 2-18:1) => 2 H+ + phosphate + 1-phosphatidyl-1D-myo-inositol 4-phosphate (1-18:1, 2-18:1)  (cytosol)
   Genes: A0A1D8PQN8
   Evidence: PMID 22345606
   Note: model.S(601,1881) curated (PR #222)

156. PI 4-P phosphatase (1-18:1, 2-18:1), cytoplasm, EC 3.1.3.-, 3.1.3.36
   H2O + 1-phosphatidyl-1D-myo-inositol 4-phosphate (1-18:1, 2-18:1) => 2 H+ + phosphate + 1-phosphatidyl-1D-myo-inositol (1-18:1, 2-18:1)  (cytosol)
   Genes: A0A1D8PQN8
   Evidence: PMID 22345606
   Note: model.S(601,1833) curated (PR #222)

157. PI 4,5-P2 phosphatase (1-16:0, 2-16:1), ER membrane, EC 3.1.3.36
   H2O + 1-phosphatidyl-1D-myo-inositol 4,5-bisphosphate (1-16:0, 2-16:1) => 2 H+ + phosphate + 1-phosphatidyl-1D-myo-inositol 4-phosphate (1-16:0, 2-16:1)  (erm)
   Genes: A0A1D8PNA0
   Evidence: PMID 22345606
   Note: model.S(1281,1882) curated (PR #222)

158. PI 4-P phosphatase (1-16:0, 2-16:1), ER membrane, EC 3.1.3.-
   H2O + 1-phosphatidyl-1D-myo-inositol 4-phosphate (1-16:0, 2-16:1) => 2 H+ + phosphate + 1-phosphatidyl-1D-myo-inositol (1-16:0, 2-16:1)  (erm)
   Genes: A0A1D8PEV5
   Evidence: PMID 22345606
   Note: model.S(1281,1834) curated (PR #222)

159. PI 4,5-P2 phosphatase (1-16:1, 2-16:1), ER membrane, EC 3.1.3.36
   H2O + 1-phosphatidyl-1D-myo-inositol 4,5-bisphosphate (1-16:1, 2-16:1) => 2 H+ + phosphate + 1-phosphatidyl-1D-myo-inositol 4-phosphate (1-16:1, 2-16:1)  (erm)
   Genes: A0A1D8PNA0
   Evidence: PMID 22345606
   Note: model.S(1281,1883) curated (PR #222)

160. PI 4-P phosphatase (1-16:1, 2-16:1), ER membrane, EC 3.1.3.-
   H2O + 1-phosphatidyl-1D-myo-inositol 4-phosphate (1-16:1, 2-16:1) => 2 H+ + phosphate + 1-phosphatidyl-1D-myo-inositol (1-16:1, 2-16:1)  (erm)
   Genes: A0A1D8PEV5
   Evidence: PMID 22345606
   Note: model.S(1281,1835) curated (PR #222)

161. PI 4,5-P2 phosphatase (1-18:0, 2-16:1), ER membrane, EC 3.1.3.36
   H2O + 1-phosphatidyl-1D-myo-inositol 4,5-bisphosphate (1-18:0, 2-16:1) => 2 H+ + phosphate + 1-phosphatidyl-1D-myo-inositol 4-phosphate (1-18:0, 2-16:1)  (erm)
   Genes: A0A1D8PNA0
   Evidence: PMID 22345606
   Note: model.S(1281,1884) curated (PR #222)

162. PI 4-P phosphatase (1-18:0, 2-16:1), ER membrane, EC 3.1.3.-
   H2O + 1-phosphatidyl-1D-myo-inositol 4-phosphate (1-18:0, 2-16:1) => 2 H+ + phosphate + 1-phosphatidyl-1D-myo-inositol (1-18:0, 2-16:1)  (erm)
   Genes: A0A1D8PEV5
   Evidence: PMID 22345606
   Note: model.S(1281,1836) curated (PR #222)

163. PI 4,5-P2 phosphatase (1-18:1, 2-16:1), ER membrane, EC 3.1.3.36
   H2O + 1-phosphatidyl-1D-myo-inositol 4,5-bisphosphate (1-18:1, 2-16:1) => 2 H+ + phosphate + 1-phosphatidyl-1D-myo-inositol 4-phosphate (1-18:1, 2-16:1)  (erm)
   Genes: A0A1D8PNA0
   Evidence: PMID 22345606
   Note: model.S(1281,1885) curated (PR #222)

164. PI 4-P phosphatase (1-18:1, 2-16:1), ER membrane, EC 3.1.3.-
   H2O + 1-phosphatidyl-1D-myo-inositol 4-phosphate (1-18:1, 2-16:1) => 2 H+ + phosphate + 1-phosphatidyl-1D-myo-inositol (1-18:1, 2-16:1)  (erm)
   Genes: A0A1D8PEV5
   Evidence: PMID 22345606
   Note: model.S(1281,1837) curated (PR #222)

165. PI 4,5-P2 phosphatase (1-16:0, 2-18:1), ER membrane, EC 3.1.3.36
   H2O + 1-phosphatidyl-1D-myo-inositol 4,5-bisphosphate (1-16:0, 2-18:1) => 2 H+ + phosphate + 1-phosphatidyl-1D-myo-inositol 4-phosphate (1-16:0, 2-18:1)  (erm)
   Genes: A0A1D8PNA0
   Evidence: PMID 22345606
   Note: model.S(1281,1886) curated (PR #222)

166. PI 4-P phosphatase (1-16:0, 2-18:1), ER membrane, EC 3.1.3.-
   H2O + 1-phosphatidyl-1D-myo-inositol 4-phosphate (1-16:0, 2-18:1) => 2 H+ + phosphate + 1-phosphatidyl-1D-myo-inositol (1-16:0, 2-18:1)  (erm)
   Genes: A0A1D8PEV5
   Evidence: PMID 22345606
   Note: model.S(1281,1838) curated (PR #222)

167. PI 4,5-P2 phosphatase (1-16:1, 2-18:1), ER membrane, EC 3.1.3.36
   H2O + 1-phosphatidyl-1D-myo-inositol 4,5-bisphosphate (1-16:1, 2-18:1) => 2 H+ + phosphate + 1-phosphatidyl-1D-myo-inositol 4-phosphate (1-16:1, 2-18:1)  (erm)
   Genes: A0A1D8PNA0
   Evidence: PMID 22345606
   Note: model.S(1281,1887) curated (PR #222)

168. PI 4-P phosphatase (1-16:1, 2-18:1), ER membrane, EC 3.1.3.-
   H2O + 1-phosphatidyl-1D-myo-inositol 4-phosphate (1-16:1, 2-18:1) => 2 H+ + phosphate + 1-phosphatidyl-1D-myo-inositol (1-16:1, 2-18:1)  (erm)
   Genes: A0A1D8PEV5
   Evidence: PMID 22345606
   Note: model.S(1281,1839) curated (PR #222)

169. PI 4,5-P2 phosphatase (1-18:0, 2-18:1), ER membrane, EC 3.1.3.36
   H2O + 1-phosphatidyl-1D-myo-inositol 4,5-bisphosphate (1-18:0, 2-18:1) => 2 H+ + phosphate + 1-phosphatidyl-1D-myo-inositol 4-phosphate (1-18:0, 2-18:1)  (erm)
   Genes: A0A1D8PNA0
   Evidence: PMID 22345606
   Note: model.S(1281,1888) curated (PR #222)

170. PI 4-P phosphatase (1-18:0, 2-18:1), ER membrane, EC 3.1.3.-
   H2O + 1-phosphatidyl-1D-myo-inositol 4-phosphate (1-18:0, 2-18:1) => 2 H+ + phosphate + 1-phosphatidyl-1D-myo-inositol (1-18:0, 2-18:1)  (erm)
   Genes: A0A1D8PEV5
   Evidence: PMID 22345606
   Note: model.S(1281,1840) curated (PR #222)

171. PI 4,5-P2 phosphatase (1-18:1, 2-18:1), ER membrane, EC 3.1.3.36
   H2O + 1-phosphatidyl-1D-myo-inositol 4,5-bisphosphate (1-18:1, 2-18:1) => 2 H+ + phosphate + 1-phosphatidyl-1D-myo-inositol 4-phosphate (1-18:1, 2-18:1)  (erm)
   Genes: A0A1D8PNA0
   Evidence: PMID 22345606
   Note: model.S(1281,1889) curated (PR #222)

172. PI 4-P phosphatase (1-18:1, 2-18:1), ER membrane, EC 3.1.3.-
   H2O + 1-phosphatidyl-1D-myo-inositol 4-phosphate (1-18:1, 2-18:1) => 2 H+ + phosphate + 1-phosphatidyl-1D-myo-inositol (1-18:1, 2-18:1)  (erm)
   Genes: A0A1D8PEV5
   Evidence: PMID 22345606
   Note: model.S(1281,1841) curated (PR #222)

173. PI 3,5-P2 phosphatase (1-16:0, 2-16:1), vacuolar membrane, EC 3.1.3.-
   H2O + 1-phosphatidyl-1D-myo-inositol 3,5-bisphosphate (1-16:0, 2-16:1) => phosphate + 2 H+ + 1-phosphatidyl-1D-myo-inositol 3-phosphate (1-16:0, 2-16:1)  (vm)
   Genes: Q5ABA6 and A0A1D8PQ27 and Q5A352
   Evidence: PMID 22345606
   Note: model.S(1658,1890) curated (PR #222)

174. PI 3,5-P2 phosphatase (1-16:1, 2-16:1), vacuolar membrane, EC 3.1.3.-
   H2O + 1-phosphatidyl-1D-myo-inositol 3,5-bisphosphate (1-16:1, 2-16:1) => phosphate + 2 H+ + 1-phosphatidyl-1D-myo-inositol 3-phosphate (1-16:1, 2-16:1)  (vm)
   Genes: Q5ABA6 and A0A1D8PQ27 and Q5A352
   Evidence: PMID 22345606
   Note: model.S(1658,1891) curated (PR #222)

175. PI 3,5-P2 phosphatase (1-18:0, 2-16:1), vacuolar membrane, EC 3.1.3.-
   H2O + 1-phosphatidyl-1D-myo-inositol 3,5-bisphosphate (1-18:0, 2-16:1) => phosphate + 2 H+ + 1-phosphatidyl-1D-myo-inositol 3-phosphate (1-18:0, 2-16:1)  (vm)
   Genes: Q5ABA6 and A0A1D8PQ27 and Q5A352
   Evidence: PMID 22345606
   Note: model.S(1658,1892) curated (PR #222)

176. PI 3,5-P2 phosphatase (1-18:1, 2-16:1), vacuolar membrane, EC 3.1.3.-
   H2O + 1-phosphatidyl-1D-myo-inositol 3,5-bisphosphate (1-18:1, 2-16:1) => phosphate + 2 H+ + 1-phosphatidyl-1D-myo-inositol 3-phosphate (1-18:1, 2-16:1)  (vm)
   Genes: Q5ABA6 and A0A1D8PQ27 and Q5A352
   Evidence: PMID 22345606
   Note: model.S(1658,1893) curated (PR #222)

177. PI 3,5-P2 phosphatase (1-16:0, 2-18:1), vacuolar membrane, EC 3.1.3.-
   H2O + 1-phosphatidyl-1D-myo-inositol 3,5-bisphosphate (1-16:0, 2-18:1) => phosphate + 2 H+ + 1-phosphatidyl-1D-myo-inositol 3-phosphate (1-16:0, 2-18:1)  (vm)
   Genes: Q5ABA6 and A0A1D8PQ27 and Q5A352
   Evidence: PMID 22345606
   Note: model.S(1658,1894) curated (PR #222)

178. PI 3,5-P2 phosphatase (1-16:1, 2-18:1), vacuolar membrane, EC 3.1.3.-
   H2O + 1-phosphatidyl-1D-myo-inositol 3,5-bisphosphate (1-16:1, 2-18:1) => phosphate + 2 H+ + 1-phosphatidyl-1D-myo-inositol 3-phosphate (1-16:1, 2-18:1)  (vm)
   Genes: Q5ABA6 and A0A1D8PQ27 and Q5A352
   Evidence: PMID 22345606
   Note: model.S(1658,1895) curated (PR #222)

179. PI 3,5-P2 phosphatase (1-18:0, 2-18:1), vacuolar membrane, EC 3.1.3.-
   H2O + 1-phosphatidyl-1D-myo-inositol 3,5-bisphosphate (1-18:0, 2-18:1) => phosphate + 2 H+ + 1-phosphatidyl-1D-myo-inositol 3-phosphate (1-18:0, 2-18:1)  (vm)
   Genes: Q5ABA6 and A0A1D8PQ27 and Q5A352
   Evidence: PMID 22345606
   Note: model.S(1658,1896) curated (PR #222)

180. PI 3,5-P2 phosphatase (1-18:1, 2-18:1), vacuolar membrane, EC 3.1.3.-
   H2O + 1-phosphatidyl-1D-myo-inositol 3,5-bisphosphate (1-18:1, 2-18:1) => phosphate + 2 H+ + 1-phosphatidyl-1D-myo-inositol 3-phosphate (1-18:1, 2-18:1)  (vm)
   Genes: Q5ABA6 and A0A1D8PQ27 and Q5A352
   Evidence: PMID 22345606
   Note: model.S(1658,1897) curated (PR #222)

Subsystem: Inositol phosphate metabolism